One subsystem of N_pharaonis (ankueken/network_reduction_by_balanced_complexes), a genome-scale metabolic model of an organism or community that the file does not name: 14 reactions.
The model file names no subsystems; reactions are grouped by the subsystem or pathway that their identifiers have in BiGG, VMH, KEGG or MetaCyc, so a group may be only a fragment of its pathway.

1. LL-2,6-Diaminoheptanedioate 2-epimerase
   LL-2,6-Diaminopimelate -> meso-2,6-Diaminopimelate  (intracellular)

2. meso-2,6-Diaminoheptanedioate carboxy-lyase
   meso-2,6-Diaminopimelate + H+ -> CO2 + L-Lysine  (intracellular)

3. meso-2,6-Diaminoheptanedioate carboxy-lyase
   CO2 + L-Lysine -> meso-2,6-Diaminopimelate + H+  (intracellular)

4. LL-2,6-Diaminoheptanedioate 2-epimerase
   meso-2,6-Diaminopimelate -> LL-2,6-Diaminopimelate  (intracellular)

5. N-Succinyl-LL-2,6-diaminoheptanedioate amidohydrolase
   LL-2,6-Diaminopimelate + Succinate -> N-Succinyl-L-2,6-diaminopimelate + H2O  (intracellular)

6. N-Succinyl-LL-2,6-diaminoheptanedioate amidohydrolase
   N-Succinyl-L-2,6-diaminopimelate + H2O -> LL-2,6-Diaminopimelate + Succinate  (intracellular)

7. N-Succinyl-L-2,6-diaminoheptanedioate:2-ocoglytarate
   N-Succinyl-L-2,6-diaminopimelate + 2-Oxoglutarate -> N-Succinyl-L-2-amino-6-oxopimelate + L-Glutamate  (intracellular)

8. N-Succinyl-L-2,6-diaminoheptanedioate:2-ocoglytarate
   N-Succinyl-L-2-amino-6-oxopimelate + L-Glutamate -> N-Succinyl-L-2,6-diaminopimelate + 2-Oxoglutarate  (intracellular)

9. Succinyl-CoA:2,3,4,5-tetrahydropyridine-2,6-dicarboxylate
   CoA + N-Succinyl-L-2-amino-6-oxopimelate -> tetrahydrodipicolinate + H2O + Succinyl-CoA  (intracellular)

10. Succinyl-CoA:2,3,4,5-tetrahydropyridine-2,6-dicarboxylate
   tetrahydrodipicolinate + H2O + Succinyl-CoA -> CoA + N-Succinyl-L-2-amino-6-oxopimelate  (intracellular)

11. 2,3,4,5-Tetrahydrodipicolinate:NADP+ oxidoreductase
   tetrahydrodipicolinate + NADP -> NADPH + Dihydrodipicolinate + H+  (intracellular)

12. 2,3,4,5-Tetrahydrodipicolinate:NADP+ oxidoreductase
   NADPH + Dihydrodipicolinate + H+ -> tetrahydrodipicolinate + NADP  (intracellular)

13. 2,3,4,5-Tetrahydrodipicolinate:NAD+ oxidoreductase
   tetrahydrodipicolinate + NAD -> NADH + Dihydrodipicolinate + H+  (intracellular)

14. 2,3,4,5-Tetrahydrodipicolinate:NAD+ oxidoreductase
   NADH + Dihydrodipicolinate + H+ -> tetrahydrodipicolinate + NAD  (intracellular)

Subsystem: Lysine biosynthesis